One subsystem of Lactobacillus plantarum 19L3 (Tjmoutinho/Lactobacillus), a genome-scale metabolic model of Lactiplantibacillus plantarum 19L3: 7 reactions and 6 genes.
The model file names no subsystems; reactions are grouped by the subsystem or pathway that their identifiers have in BiGG, VMH, KEGG or MetaCyc, so a group may be only a fragment of its pathway.

- H2O + NAD + 3-Methylsalicylaldehyde <=> NADH + 2 H+ + 3-Methylsalicylate in the cytosol. rxn04723 (EC 1.2.1.-), encoded by 1399793_._4_._peg_._2847.
- NAD + (2-Naphthyl)methanol <=> NADH + H+ + 2-Naphthaldehyde in the cytosol. (2-naphthyl)methanol:NAD+ oxidoreductase (EC 1.1.1.1), encoded by 1399793_._4_._peg_._1337 or 1399793_._4_._peg_._1984 or 1399793_._4_._peg_._3148 or 1399793_._4_._peg_._720 or 1399793_._4_._peg_._962.
- H2O + NAD + 2-Naphthaldehyde <=> NADH + 2 H+ + 2-Naphthoic acid in the cytosol. rxn04737 (EC 1.2.1.-), encoded by 1399793_._4_._peg_._2847.
- H2O + NAD + Salicylaldehyde <=> NADH + 2 H+ + SALC in the cytosol. salicylaldehyde:NAD+ oxidoreductase (EC 1.2.1.-, 1.2.1.65), encoded by 1399793_._4_._peg_._2847.
- NAD + 1-Naphthalenemethanol <=> NADH + H+ + 1-Naphthaldehyde in the cytosol. 1-hydroxymethylnaphthalene:NAD+ oxidoreductase (EC 1.1.1.1), encoded by 1399793_._4_._peg_._1337 or 1399793_._4_._peg_._1984 or 1399793_._4_._peg_._3148 or 1399793_._4_._peg_._720 or 1399793_._4_._peg_._962.
- H2O + NAD + 1-Naphthaldehyde <=> NADH + 2 H+ + 1-Naphthoic acid in the cytosol. rxn04727 (EC 1.2.1.-), encoded by 1399793_._4_._peg_._2847.
- H2O + NAD + 4-Hydroxymethylsalicylaldehyde <=> NADH + 2 H+ + 4-Hydroxymethylsalicylate in the cytosol. rxn04744 (EC 1.2.1.-), encoded by 1399793_._4_._peg_._2847.

Subsystem: Naphthalene degradation